One subsystem of Path2Models BMID000000141200, a genome-scale metabolic model of Methanosarcina barkeri (strain Fusaro / DSM 804): 3 reactions and 4 genes.
The model assigns no subsystems; reactions are grouped by the KEGG pathway of their KEGG reaction, so a group may be only a fragment of its pathway. Arrows are two-way because the pipeline did not curate directions.

- H2O + 4-(phosphonooxy)-L-threonine <=> 4-hydroxy-L-threonine + phosphate in the intracellular. O-Phospho-4-hydroxy-L-threonine phospho-lyase (adding water) (EC 4.2.3.1), encoded by Mbar_A2049.
- 2-oxoglutarate + 4-(phosphonooxy)-L-threonine <=> (R)-3-hydroxy-2-oxo-4-(phosphonatoooxy)butanoate + L-glutamate in the intracellular. O-Phospho-4-hydroxy-L-threonine:2-oxoglutarate aminotransferase (EC 2.6.1.52), encoded by Mbar_A1294.
- H(+) + pyridoxal 5'-phosphate + 3 H2O + L-glutamate + phosphate <=> D-ribulose 5-phosphate(2-) + L-glutamine zwitterion + D-glyceraldehyde 3-phosphate in the intracellular. Pyridoxal 5-phosphate synthase (EC 4.3.3.6), encoded by Mbar_A3580 or Mbar_A3581.

Genes: Mbar_A3580, Mbar_A3581, Mbar_A2049, Mbar_A1294

Subsystem: Vitamin B6 metabolism